One subsystem of all_models_refined (auz107/DS_Lab), a genome-scale metabolic model of Methanosarcina acetivorans: 3 reactions.
The model file names no subsystems; reactions are grouped by the subsystem or pathway that their identifiers have in BiGG, VMH, KEGG or MetaCyc, so a group may be only a fragment of its pathway.

reaction | equation | compartment | EC | gene rule | PMID
aspartate kinase, irreversible | asp-L + ATP C10H12N5O13P3 => 4-Phospho-L-aspartate + ADP C10H12N5O10P2 | cytosol | - | - | -
glycine hydroxymethyltransferase | 5,6,7,8-Tetrahydrofolate + ser-L => H2O + 5,10-Methylenetetrahydrofolate + Glycine | cytosol | - | - | -
Threonine Aldolase | thr-L <=> Acetaldehyde + Glycine | cytosol | - | - | -

Subsystem: Glycine, serine, alanine, and threonine metabolism